KB1 (AGStecher/OMM12-Resource): L-ascorbate biosynthesis VI (engineered pathway)
Organism: Enterococcus faecalis
3 reactions and 2 genes.

1. 2-dehydro-D-gluconate:NADP+ 2-oxidoreductase (rxn04056_c0), EC 1.1.1.274
   NADP + 2-Dehydro-D-gluconate <-> H+ + NADPH + 2,5-diketo-D-gluconate  (cytosol)
   Genes: QQR13436_1 or QQR13508_1

2. 2-dehydro-L-idonate:NADP+ 5-oxidoreductase (rxn08345_c0), EC 1.1.1.274
   H+ + NADPH + 2,5-diketo-D-gluconate <-> NADP + 2-Dehydro-L-gulonate  (cytosol)
   Genes: QQR13436_1 or QQR13508_1

3. 2-dehydro-L-idonate:NADP+ 5-oxidoreductase (rxn15833_c0), EC 1.1.1.274
   NADP + 2-Dehydro-D-galactonate <-> H+ + NADPH + 2,5-diketo-D-gluconate  (cytosol)
   Genes: QQR13436_1 or QQR13508_1